Pentose phosphate pathway in Campylobacter coli BIGS0003
Subsystem of AGORA2 Campylobacter coli BIGS0003, a genome-scale metabolic model of Campylobacter coli BIGS0003, version 2.01. It holds 8 reactions and 9 genes.

1. Sedoheptulose 1,7-bisphosphate D-glyceraldehyde-3-phosphate-lyase, EC 4.1.2.13
   Sedoheptulose 1,7-bisphosphate <=> Dihydroxyacetone phosphate + D-Erythrose 4-phosphate  (cytosol)
   Genes: IC04_RS0103365

2. Transaldolase, EC 2.2.1.2
   Glyceraldehyde 3-phosphate + Sedoheptulose 7-phosphate <=> D-Erythrose 4-phosphate + D-Fructose 6-phosphate  (cytosol)
   Genes: 1247729.4.400_41.peg

3. Transketolase, EC 2.2.1.1
   D-Erythrose 4-phosphate + D-xylulose 5-phosphate(2-) <=> D-Fructose 6-phosphate + Glyceraldehyde 3-phosphate  (cytosol)
   Genes: 1247729.4.296_42.peg

4. D-xylulose-5-phosphate:thiamin diphosphate glycolaldehydetransferase
   H+ + Thiamine diphosphate + D-xylulose 5-phosphate(2-) <=> alpha,beta-Dihydroxyethyl-ThDP + Glyceraldehyde 3-phosphate  (cytosol)
   Genes: WP_038854771.1

5. Transketolase, EC 2.2.1.1
   alpha-D-Ribose 5-phosphate + D-xylulose 5-phosphate(2-) <=> Glyceraldehyde 3-phosphate + Sedoheptulose 7-phosphate  (cytosol)
   Genes: 1247729.4.296_42.peg

6. Phosphoribosylpyrophosphate Synthetase, EC 2.7.6.1
   ATP + alpha-D-Ribose 5-phosphate <=> AMP + H+ + 5-Phospho-alpha-D-ribose 1-diphosphate  (cytosol)
   Genes: WP_038855814.1 or IC04_RS0108235

7. Ribose-5-Phosphate Isomerase, EC 5.3.1.6
   alpha-D-Ribose 5-phosphate <=> D-ribulose 5-phosphate(2-)  (cytosol)
   Genes: 1247729.4.1554_40.peg

8. Ribulose 5-Phosphate 3-Epimerase, EC 5.1.3.1
   D-ribulose 5-phosphate(2-) <=> D-xylulose 5-phosphate(2-)  (cytosol)
   Genes: WP_038855302.1 or IC04_RS0105160

Genes: IC04_RS0103365, WP_038855814.1, IC04_RS0108235, WP_038855302.1, IC04_RS0105160, 1247729.4.1554_40.peg, 1247729.4.400_41.peg, WP_038854771.1, 1247729.4.296_42.peg